One subsystem of Recon3D (esig626/Metabolic_Networks), a genome-scale metabolic model of Homo sapiens: 24 reactions and 10 genes.

reaction | equation | compartment | EC | gene rule | PMID
3- (4-Hydroxyphenyl-)Lactate Formation | Proton + Nicotinamide Adenine Dinucleotide - Reduced + 3-(4-Hydroxyphenyl)Pyruvate → Nicotinamide Adenine Dinucleotide + 3-(4-Hydroxyphenyl)Lactate | mitochondrion | 1.1.1.222, 1.1.1.237 | - | 11583838, 12232327
4-Hydroxycinnamate Formation | 3-(4-Hydroxyphenyl)Lactate → Water + Trans-4-Coumarate | mitochondrion | 4.2.1.- | - | 11583838, 12232327
P-Coumaroyl Coenzyme A Formation | Coenzyme A + Adenosine Triphosphate + Trans-4-Coumarate → P-Coumaroyl Coenzyme A + Adenosine Monophosphate + Diphosphate | mitochondrion | 6.2.1.12 | - | 11583838, 12232327
4-Hydroxybenzoyl Coenzyme A Formation | Water + Nicotinamide Adenine Dinucleotide + Coenzyme A + P-Coumaroyl Coenzyme A → Proton + Nicotinamide Adenine Dinucleotide - Reduced + 4-Hydroxybenzoyl Coenzyme A + Acetyl Coenzyme A | mitochondrion | - | - | 11583838, 12232327
4-Hydroxybenzoate Formation | Water + 4-Hydroxybenzoyl Coenzyme A → Proton + Coenzyme A + 4-Hydroxybenzoate | mitochondrion | 3.1.2.23 | - | 11583838, 12232327
Hydroxybenzoate Decaprenyltransferase | 4-Hydroxybenzoate + All Trans Decaprenyl Diphosphate → 3-Decaprenyl-4-Hydroxybenzoate + Diphosphate | mitochondrion | 2.5.1.39 | COQ2 | 15153069, 1965190, 7380842
Hydroxylation of 3-Decaprenyl-4-Hydroxybenzoate (NADH) | Oxygen + Proton + Nicotinamide Adenine Dinucleotide - Reduced + 3-Decaprenyl-4-Hydroxybenzoate → Water + Nicotinamide Adenine Dinucleotide + 3-Decaprenyl-4,5-Dihdydroxybenzoate | mitochondrion | - | - | 11051212
Dihydroxydecaprenylbenzoate Methyltransferase | 3-Decaprenyl-4,5-Dihdydroxybenzoate + S-Adenosyl-L-Methionine → Proton + S-Adenosyl-L-Homocysteine + 3-Decaprenyl-4-Hydroxy-5-Methoxybenzoate | mitochondrion | 2.1.1.114 | COQ3 | 10777520, 1965190, 7380842
3-Decaprenyl-4-Hydroxy-5-Methoxybenzoate Decarboxylation | Proton + 3-Decaprenyl-4-Hydroxy-5-Methoxybenzoate → Carbon Dioxide + 2-Decaprenyl-6-Methoxyphenol | mitochondrion | 4.1.1 | - | 11051212, 7380842
Ubiquinone Biosynthesis Monooxgenase Coq6 | Oxygen + 2-Decaprenyl-6-Methoxyphenol → Water + 2-Decaprenyl-6-Methoxy-1,4-Benzoquinone | mitochondrion | - | COQ6 or COQ6 | 11051212, 1965190, 7380842
Ubiquinone Biosynthesis Methyltransferase Coq5 | S-Adenosyl-L-Methionine + 2-Decaprenyl-6-Methoxy-1,4-Benzoquinone → Proton + S-Adenosyl-L-Homocysteine + 2-Decaprenyl-6-Methoxy-3-Methyl-1,4-Benzoquinone | mitochondrion | - | - | 10777520, 1965190, 7380842
Ubiquinone Biosynthesis Coq7 | Oxygen + Proton + Nicotinamide Adenine Dinucleotide Phosphate - Reduced + 2-Decaprenyl-6-Methoxy-3-Methyl-1,4-Benzoquinone → Water + Nicotinamide Adenine Dinucleotide Phosphate + 2-Decaprenyl-5-Hydroxy-6-Methoxy-3-Methyl-1,4-Benzoquinone | mitochondrion | 3.1.1.1 | COQ7 | 11051212, 1965190, 7380842
Methyltransferase Coq3 | S-Adenosyl-L-Methionine + 2-Decaprenyl-5-Hydroxy-6-Methoxy-3-Methyl-1,4-Benzoquinone → Proton + S-Adenosyl-L-Homocysteine + Ubiquinone-10 | mitochondrion | - | COQ3 | 10777520, 11051212, 1965190, 7380842
HMR 6907 | Oxygen + 3 Proton + Nicotinamide Adenine Dinucleotide Phosphate - Reduced + 2-Decaprenyl-6-Methoxyphenol → Water + Nicotinamide Adenine Dinucleotide Phosphate + 2-Methoxy-6-All Trans-Decaprenyl-2-Methoxy-1,4-Benzoquinol | mitochondrion | 1.14.13.- | COQ6 | -
2-Methoxy-6-Polyprenyl-1, 4-Benzoquinol Methylase | S-Adenosyl-L-Methionine + 2-Methoxy-6-All Trans-Decaprenyl-2-Methoxy-1,4-Benzoquinol → Proton + S-Adenosyl-L-Homocysteine + 6-Methoxy-3-Methyl-2-All-Trans-Decaprenyl-1,4-Benzoquinol | mitochondrion | 2.1.1.201 | COQ5 | -
HMR 6909 | Oxygen + Proton + Nicotinamide Adenine Dinucleotide Phosphate - Reduced + 6-Methoxy-3-Methyl-2-All-Trans-Decaprenyl-1,4-Benzoquinol → Water + Nicotinamide Adenine Dinucleotide Phosphate + 3-Demethylubiquinol-10 | mitochondrion | 1.14.-.- | COQ7 | -
3-Demethylubiquinol 3-O-Methyltransferase | S-Adenosyl-L-Methionine + 3-Demethylubiquinol-10 → 3 Proton + S-Adenosyl-L-Homocysteine + Ubiquinol-10 | mitochondrion | 2.1.1.64 | COQ3 | -
Hydroxylation of 3-Decaprenyl-4-Hydroxybenzoate (NADPH) | Oxygen + Proton + Nicotinamide Adenine Dinucleotide Phosphate - Reduced + 3-Decaprenyl-4-Hydroxybenzoate → Water + Nicotinamide Adenine Dinucleotide Phosphate + 3-Decaprenyl-4,5-Dihdydroxybenzoate | mitochondrion | - | - | 11051212
HMR_7165 | L-Cysteine → Water + Protein-L-Cysteine | cytosol | - | - | -
Farnesyl-Diphosphate:Protein-Cysteine Farnesyltransferase | Farnesyl Diphosphate + Protein-L-Cysteine → Diphosphate + S-Farnesyl Protein | cytosol | 2.5.1.58 | CHURC1-FNTB or FNTA or FNTB | -
Caax Protease | Water + S-Farnesyl Protein → Protein C-Terminal S-Farnesyl-L-Cysteine | cytosol | 3.4.22.- | - | -
S-Adenosyl-L-Methionine:Protein-C-Terminal-S-Farnesyl-L-Cysteine O-Methyltransferase | S-Adenosyl-L-Methionine + Protein C-Terminal S-Farnesyl-L-Cysteine → Proton + S-Adenosyl-L-Homocysteine + Protein C-Terminal S-Farnesyl-L-Cysteine Methyl Ester | cytosol | 2.1.1.100 | ICMT | -
HMR_7169 | Water + Protein C-Terminal S-Farnesyl-L-Cysteine Methyl Ester → Farnesylcysteine | cytosol | - | - | -
Prenylcysteine Oxidase | Water + Oxygen + Farnesylcysteine → Hydrogen Peroxide + L-Cysteine + Farnesal | cytosol | 1.8.3.5, 1.8.3.6 | PCYOX1 | -

Genes: COQ3, COQ6, COQ7, COQ2, COQ5, CHURC1-FNTB, FNTA, FNTB, ICMT, PCYOX1

Subsystem: Ubiquinone synthesis